KBase model GCF_000196175.1: Reactions with no subsystem (part 1 of 2)
Organism: Bdellovibrio bacteriovorus HD100
183 reactions and 152 genes.

- ATP + CoA + fa6 -> PPi + AMP + fa6coa in the cytosol. FACOAL160(ISO) (EC 6.2.1.3), encoded by BD_RS01290 and BD_RS14425 and BD_RS08220.
- fa6coa + 1-isohexadecanoyl-sn-glycerol 3-phosphate -> CoA + H+ + 1,2-diisohexadecanoyl-sn-glycerol 3-phosphate in the cytosol. isohexadecanoyl-1-acylglycerol-3-phosphate O-acyltransferase (EC 2.3.1.51), encoded by BD_RS08410 and BD_RS01630 and BD_RS13245 and BD_RS12440.
- CTP + 1,2-diisohexadecanoyl-sn-glycerol 3-phosphate <-> PPi + H+ + CDP-1,2-diisohexadecanoylglycerol in the cytosol. isohexadecanoyl-phosphatidate cytidylyltransferase (EC 2.7.7.41), encoded by BD_RS13240 and BD_RS17310.
- L-Serine + CDP-1,2-diisohexadecanoylglycerol -> CMP + 2 H+ + Diisohexadecanoylphosphatidylserine in the cytosol. isohexadecanoyl-CDPdiacylglycerol-serine O-phosphatidyltransferase (EC 2.7.8.8), encoded by pssA.
- 2 H+ + Diisohexadecanoylphosphatidylserine <-> CO2 + Diisohexadecanoylphosphatidylethanolamine in the cytosol. isohexadecanoyl-phosphatidylserine decarboxylase (EC 4.1.1.65), encoded by asd.
- Glycerol-3-phosphate + CDP-1,2-diisohexadecanoylglycerol <-> CMP + Diisohexadecanoylphosphatidylglycerophosphate in the cytosol. isohexadecanoyl-CDPdiacylglycerol:sn-glycerol-3-phosphate 3-phosphatidyltransferase (EC 2.7.8.5), encoded by pgsA.
- H2O + Diisohexadecanoylphosphatidylglycerophosphate -> Phosphate + H+ + Diisohexadecanoylphosphatidylglycerol in the cytosol. isohexadecanoyl-Phosphatidylglycerophosphate phosphohydrolase (EC 3.1.3.27), encoded by BD_RS02340.
- 2 Diisohexadecanoylphosphatidylglycerol <-> Glycerol + Isohexadecanoylcardiolipin (B. subtilis) in the cytosol. isohexadecanoyl-cardiolipin synthase, encoded by BD_RS02055 and BD_RS06875 and BD_RS10940.
- 2 Phosphatidylglycerol dioctadecanoyl <-> Glycerol + Stearoylcardiolipin (B. subtilis) in the cytosol. stearoyl-cardiolipin synthase, encoded by BD_RS02055 and BD_RS06875 and BD_RS10940.
- 2 Diisoheptadecanoylphosphatidylglycerol <-> Glycerol + Isoheptadecanoylcardiolipin (B. subtilis) in the cytosol. isoheptadecanoyl-cardiolipin synthase, encoded by BD_RS02055 and BD_RS06875 and BD_RS10940.
- 2 Dianteisoheptadecanoylphosphatidylglycerol <-> Glycerol + Anteisoheptadecanoylcardiolipin (B. subtilis) in the cytosol. anteisoheptadecanoyl-cardiolipin synthase, encoded by BD_RS02055 and BD_RS06875 and BD_RS10940.
- 2 Phosphatidylglycerol ditetradecanoyl <-> Glycerol + Myristoylcardiolipin (B. subtilis) in the cytosol. myristoyl-cardiolipin synthase, encoded by BD_RS02055 and BD_RS06875 and BD_RS10940.
- 2 Diisopentadecanoylphosphatidylglycerol <-> Glycerol + Isopentadecanoylcardiolipin (B. subtilis) in the cytosol. isopentadecanoyl-cardiolipin synthase, encoded by BD_RS02055 and BD_RS06875 and BD_RS10940.
- 2 Phosphatidylglycerol dihexadecanoyl <-> Glycerol + Palmitoylcardiolipin (B. subtilis) in the cytosol. palmitoyl-cardiolipin synthase, encoded by BD_RS02055 and BD_RS06875 and BD_RS10940.
- 2 Diisotetradecanoylphosphatidylglycerol <-> Glycerol + Isotetradecanoylcardiolipin (B. subtilis) in the cytosol. isotetradecanoyl-cardiolipin synthase, encoded by BD_RS02055 and BD_RS06875 and BD_RS10940.
- 2 Dianteisopentadecanoylphosphatidylglycerol <-> Glycerol + Anteisopentadecanoylcardiolipin (B. subtilis) in the cytosol. anteisopentadecanoyl-cardiolipin synthase, encoded by BD_RS02055 and BD_RS06875 and BD_RS10940.
- 35.5403 H2O + 40.1102 ATP + 0.00309647 NAD + 0.00309647 NADP + 0.00309647 CoA + 0.00309647 FAD + 0.00309647 Pyridoxal phosphate + 0.00309647 S-Adenosyl-L-methionine + 0.219088 L-Glutamate + 0.00309647 Heme + 0.00309647 Mn2+ + 0.50987 Glycine + 0.00309647 Zn2+ + 0.427934 L-Alanine + 0.135407 GTP + 0.285438 L-Lysine + 0.200831 L-Aspartate + 0.00309647 GSH + 0.00309647 Sulfate + 0.246697 L-Arginine + 0.0841036 CTP + 0.219088 L-Glutamine + 0.179456 L-Serine + 0.00309647 TPP + 0.00309647 Cu2+ + 0.127801 L-Methionine + 0.0908319 UTP + 0.00309647 Ca2+ + 0.0472019 L-Tryptophan + 0.154519 L-Phenylalanine + 0.120677 L-Tyrosine + 0.0761465 L-Cysteine + 0.00309647 Tetrahydrofolate + 0.00309647 Cl- + 0.375389 L-Leucine + 0.0158283 dATP + 0.00309647 Putrescine + 0.0792636 L-Histidine + 0.184355 L-Proline + 0.200831 L-Asparagine + 0.00309647 Co2+ + 0.352233 L-Valine + 0.211073 L-Threonine + 0.00309647 Calomide + 0.00309647 10-Formyltetrahydrofolate + 0.00309647 K+ + 0.00309647 Riboflavin + 0.0162128 dGTP + 0.00309647 Mg + 0.00309647 Spermidine + 0.241799 L-Isoleucine + 0.00309647 5-Methyltetrahydrofolate + 0.0162128 dCTP + 0.0158283 TTP + 0.00309647 Siroheme + 0.0250106 Bactoprenyl diphosphate + 0.00309647 Fe2+ + 0.00309647 fe3 + 0.00309647 ACP + 0.00309647 2-Demethylmenaquinone 8 + 0.0250106 core oligosaccharide lipid A + 0.00309647 Menaquinone 8 + 0.010648 phosphatidylethanolamine dioctadecanoyl + 0.010648 Phosphatidylglycerol dioctadecanoyl + 0.00309647 Ubiquinone-8 + 0.0250106 Peptidoglycan polymer (n subunits) + 0.010648 Diisoheptadecanoylphosphatidylethanolamine + 0.010648 Dianteisoheptadecanoylphosphatidylethanolamine + 0.010648 Diisoheptadecanoylphosphatidylglycerol + 0.010648 Dianteisoheptadecanoylphosphatidylglycerol + 0.010648 Stearoylcardiolipin (B. subtilis) + 0.010648 Isoheptadecanoylcardiolipin (B. subtilis) + 0.010648 Anteisoheptadecanoylcardiolipin (B. subtilis) + Protein biosynthesis + DNA replication + RNA transcription -> 40 ADP + 39.9969 Phosphate + 0.4846 PPi + 40 H+ + 0.00309647 Dimethylbenzimidazole + 0.00309647 Cobinamide + Biomass + 0.00309647 apo-ACP + 0.0250106 Peptidoglycan polymer (n-1 subunits) in the cytosol. GramNegativeBiomass auto biomass, no gene assigned.
- Undecaprenyl-diphospho-N-acetylmuramoyl--N-acetylglucosamine-L-ala-D-glu-meso-2-6-diaminopimeloyl-D-ala-D-ala + Peptidoglycan polymer (n-1 subunits) <-> Bactoprenyl diphosphate + Peptidoglycan polymer (n subunits) in the cytosol. Peptidoglycan subunit synthesis, encoded by BD_RS15335 and BD_RS00750 and pbpC.
- CoA + 2 H+ + 14-methyl-pentadecanoyl-ACP <-> fa6coa + ACP in the cytosol. 14-methyl-pentadecanoyl-ACP:[acyl-carrier-protein] transferase (EC 2.3.1.0), encoded by fabD.
- CoA + Myristoyl-ACP <-> Myristoyl-CoA + ACP in the cytosol. [Acyl-carrier-protein] acetyltransferase, encoded by fabD.
- H+ + Myristoyl-CoA + 1-tetradecanoyl-sn-glycerol 3-phosphate -> CoA + 1,2-ditetradecanoyl-sn-glycerol 3-phosphate in the cytosol. myristoyl-1-acylglycerol-3-phosphate O-acyltransferase (EC 2.3.1.51), encoded by BD_RS08410 and BD_RS01630 and BD_RS13245 and BD_RS12440.
- CoA + H+ + Octodecanoyl-ACP <-> strcoa + ACP in the cytosol. stearyl-ACP:[acyl-carrier-protein] transferase (EC 2.3.1.3), encoded by fabD.
- H+ + strcoa + 1-octadecanoyl-sn-glycerol 3-phosphate -> CoA + 1,2-dioctadecanoyl-sn-glycerol 3-phosphate in the cytosol. stearoyl-1-acylglycerol-3-phosphate O-acyltransferase (EC 2.3.1.51), encoded by BD_RS08410 and BD_RS01630 and BD_RS12440 and BD_RS13245.
- CoA + 2 H+ + 13-methyl-tetra-decanoyl-ACP <-> fa3coa + ACP in the cytosol. 13-methyl-tetra-decanoyl-ACP:[acyl-carrier-protein] transferase (EC 2.3.1.0), encoded by fabD.
- fa3coa + 1-isopentadecanoyl-sn-glycerol 3-phosphate -> CoA + H+ + 1,2-diisopentadecanoyl-sn-glycerol 3-phosphate in the cytosol. isopentadecanoyl-1-acylglycerol-3-phosphate O-acyltransferase (EC 2.3.1.51), encoded by BD_RS08410 and BD_RS01630 and BD_RS12440 and BD_RS13245.
- CTP + 1,2-diisopentadecanoyl-sn-glycerol 3-phosphate <-> PPi + H+ + CDP-1,2-diisopentadecanoylglycerol in the cytosol. isopentadecanoyl-phosphatidate cytidylyltransferase (EC 2.7.7.41), encoded by BD_RS13240 and BD_RS17310.
- Glycerol-3-phosphate + CDP-1,2-diisopentadecanoylglycerol <-> CMP + Diisopentadecanoylphosphatidylglycerophosphate in the cytosol. isopentadecanoyl-CDPdiacylglycerol:sn-glycerol-3-phosphate 3-phosphatidyltransferase (EC 2.7.8.5), encoded by pgsA.
- H2O + Diisopentadecanoylphosphatidylglycerophosphate -> Phosphate + H+ + Diisopentadecanoylphosphatidylglycerol in the cytosol. isopentadecanoyl-Phosphatidylglycerophosphate phosphohydrolase (EC 3.1.3.27), encoded by BD_RS02340.
- L-Serine + CDP-1,2-diisopentadecanoylglycerol -> CMP + 2 H+ + Diisopentadecanoylphosphatidylserine in the cytosol. isopentadecanoyl-CDPdiacylglycerol-serine O-phosphatidyltransferase (EC 2.7.8.8), encoded by pssA.
- 2 H+ + Diisopentadecanoylphosphatidylserine <-> CO2 + Diisopentadecanoylphosphatidylethanolamine in the cytosol. isopentadecanoyl-phosphatidylserine decarboxylase (EC 4.1.1.65), encoded by asd.
- 2-Methylbutyryl-CoA + ACP <-> CoA + H+ + 2-methylbutyryl-ACP in the cytosol. 2-methylbutanoyl-CoA:[acyl-carrier-protein] transferase (EC 2.3.1.0), encoded by fabD.
- Malonyl-acyl-carrierprotein- + 2-methylbutyryl-ACP -> CO2 + ACP + 4-methyl-3-oxo-hexanoyl-ACP in the cytosol. 4-methyl-3-oxo-hexanoyl-ACP:malonyl-[acyl-carrier-protein] C-acyltransferase (decarboxylating) (EC 2.3.1.0), encoded by fabF and BD_RS09180.
- Isobutyryl-CoA + ACP <-> CoA + H+ + isobutyryl-ACP in the cytosol. 2-methylpropionyl-CoA:[acyl-carrier-protein] transferase (EC 2.3.1.0), encoded by fabD.
- Malonyl-acyl-carrierprotein- + isobutyryl-ACP -> CO2 + ACP + 4-methyl-3-oxo-pentanoyl-ACP in the cytosol. 2-methylpropionyl-ACP:malonyl-[acyl-carrier-protein] C-acyltransferase (decarboxylating) (EC 2.3.1.0), encoded by fabF and BD_RS09180.
- CoA + 2 H+ + 14-methyl-hexa-decanoyl-ACP <-> fa12coa + ACP in the cytosol. 14-methyl-hexa-decanoyl-ACP:[acyl-carrier-protein] transferase (EC 2.3.1.0), encoded by fabD.
- fa12coa + 1-anteisoheptadecanoyl-sn-glycerol 3-phosphate -> CoA + H+ + 1,2-dianteisoheptadecanoyl-sn-glycerol 3-phosphate in the cytosol. anteisoheptadecanoyl-1-acylglycerol-3-phosphate O-acyltransferase (EC 2.3.1.51), encoded by BD_RS08410 and BD_RS01630 and BD_RS12440 and BD_RS13245.
- CTP + 1,2-dianteisoheptadecanoyl-sn-glycerol 3-phosphate <-> PPi + H+ + CDP-1,2-dianteisoheptadecanoylglycerol in the cytosol. anteisoheptadecanoyl-phosphatidate cytidylyltransferase (EC 2.7.7.41), encoded by BD_RS13240 and BD_RS17310.
- L-Serine + CDP-1,2-dianteisoheptadecanoylglycerol -> CMP + 2 H+ + Dianteisoheptadecanoylphosphatidylserine in the cytosol. anteisoheptadecanoyl-CDPdiacylglycerol-serine O-phosphatidyltransferase (EC 2.7.8.8), encoded by pssA.
- 2 H+ + Dianteisoheptadecanoylphosphatidylserine <-> CO2 + Dianteisoheptadecanoylphosphatidylethanolamine in the cytosol. anteisoheptadecanoyl-phosphatidylserine decarboxylase (EC 4.1.1.65), encoded by asd.
- Glycerol-3-phosphate + CDP-1,2-dianteisoheptadecanoylglycerol <-> CMP + Dianteisoheptadecanoylphosphatidylglycerophosphate in the cytosol. anteisoheptadecanoyl-CDPdiacylglycerol:sn-glycerol-3-phosphate 3-phosphatidyltransferase (EC 2.7.8.5), encoded by pgsA.
- H2O + Dianteisoheptadecanoylphosphatidylglycerophosphate -> Phosphate + H+ + Dianteisoheptadecanoylphosphatidylglycerol in the cytosol. anteisoheptadecanoyl-Phosphatidylglycerophosphate phosphohydrolase (EC 3.1.3.27), encoded by BD_RS02340.
- Glycerol-3-phosphate + fa12coa -> CoA + 1-anteisoheptadecanoyl-sn-glycerol 3-phosphate in the cytosol. anteisoheptadecanoyl-glycerol-3-phosphate O-acyltransferase (EC 2.3.1.15), no gene assigned.
- CoA + 2 H+ + 12-methyl-tetra-decanoyl-ACP <-> fa4coa + ACP in the cytosol. 12-methyl-tetra-decanoyl-ACP:[acyl-carrier-protein] transferase (EC 2.3.1.0), encoded by fabD.
- fa4coa + 1-anteisopentadecanoyl-sn-glycerol 3-phosphate -> CoA + H+ + 1,2-dianteisopentadecanoyl-sn-glycerol 3-phosphate in the cytosol. anteisopentadecanoyl-1-acylglycerol-3-phosphate O-acyltransferase (EC 2.3.1.51), encoded by BD_RS08410 and BD_RS01630 and BD_RS12440 and BD_RS13245.
- CTP + 1,2-dianteisopentadecanoyl-sn-glycerol 3-phosphate <-> PPi + H+ + CDP-1,2-dianteisopentadecanoylglycerol in the cytosol. anteisopentadecanoyl-phosphatidate cytidylyltransferase (EC 2.7.7.41), encoded by BD_RS13240 and BD_RS17310.
- L-Serine + CDP-1,2-dianteisopentadecanoylglycerol -> CMP + 2 H+ + Dianteisopentadecanoylphosphatidylserine in the cytosol. anteisopentadecanoyl-CDPdiacylglycerol-serine O-phosphatidyltransferase (EC 2.7.8.8), encoded by pssA.
- 2 H+ + Dianteisopentadecanoylphosphatidylserine <-> CO2 + Dianteisopentadecanoylphosphatidylethanolamine in the cytosol. anteisopentadecanoyl-phosphatidylserine decarboxylase (EC 4.1.1.65), encoded by asd.
- Glycerol-3-phosphate + CDP-1,2-dianteisopentadecanoylglycerol <-> CMP + Dianteisopentadecanoylphosphatidylglycerophosphate in the cytosol. anteisopentadecanoyl-CDPdiacylglycerol:sn-glycerol-3-phosphate 3-phosphatidyltransferase (EC 2.7.8.5), encoded by pgsA.
- H2O + Dianteisopentadecanoylphosphatidylglycerophosphate -> Phosphate + H+ + Dianteisopentadecanoylphosphatidylglycerol in the cytosol. anteisopentadecanoyl-Phosphatidylglycerophosphate phosphohydrolase (EC 3.1.3.27), encoded by BD_RS02340.
- CoA + 2 H+ + 12-methyl-tridecanoyl-ACP <-> fa1coa + ACP in the cytosol. 12-methyl-tridecanoyl-ACP:[acyl-carrier-protein] transferase (EC 2.3.1.0), encoded by fabD.
- fa1coa + 1-isotetradecanoyl-sn-glycerol 3-phosphate -> CoA + H+ + 1,2-diisotetradecanoyl-sn-glycerol 3-phosphate in the cytosol. isotetradecanoyl-1-acylglycerol-3-phosphate O-acyltransferase (EC 2.3.1.51), encoded by BD_RS08410 and BD_RS01630 and BD_RS12440 and BD_RS13245.
- CTP + 1,2-diisotetradecanoyl-sn-glycerol 3-phosphate <-> PPi + H+ + CDP-1,2-diisotetradecanoylglycerol in the cytosol. isotetradecanoyl-phosphatidate cytidylyltransferase (EC 2.7.7.41), encoded by BD_RS13240 and BD_RS17310.
- L-Serine + CDP-1,2-diisotetradecanoylglycerol -> CMP + 2 H+ + Diisotetradecanoylphosphatidylserine in the cytosol. isotetradecanoyl-CDPdiacylglycerol-serine O-phosphatidyltransferase (EC 2.7.8.8), encoded by pssA.
- 2 H+ + Diisotetradecanoylphosphatidylserine <-> CO2 + Diisotetradecanoylphosphatidylethanolamine in the cytosol. isotetradecanoyl-phosphatidylserine decarboxylase (EC 4.1.1.65), encoded by asd.
- Glycerol-3-phosphate + CDP-1,2-diisotetradecanoylglycerol <-> CMP + Diisotetradecanoylphosphatidylglycerophosphate in the cytosol. isotetradecanoyl-CDPdiacylglycerol:sn-glycerol-3-phosphate 3-phosphatidyltransferase (EC 2.7.8.5), encoded by pgsA.
- H2O + Diisotetradecanoylphosphatidylglycerophosphate -> Phosphate + H+ + Diisotetradecanoylphosphatidylglycerol in the cytosol. isotetradecanoyl-Phosphatidylglycerophosphate phosphohydrolase (EC 3.1.3.27), encoded by BD_RS02340.
- CoA + 2 H+ + 15-methyl-hexa-decanoyl-ACP <-> fa11coa + ACP in the cytosol. 15-methyl-hexa-decanoyl-ACP:[acyl-carrier-protein] transferase (EC 2.3.1.0), encoded by fabD.
- fa11coa + 1-isoheptadecanoyl-sn-glycerol 3-phosphate -> CoA + H+ + 1,2-diisoheptadecanoyl-sn-glycerol 3-phosphate in the cytosol. isoheptadecanoyl-1-acylglycerol-3-phosphate O-acyltransferase (EC 2.3.1.51), encoded by BD_RS08410 and BD_RS01630 and BD_RS12440 and BD_RS13245.
- CTP + 1,2-diisoheptadecanoyl-sn-glycerol 3-phosphate <-> PPi + H+ + CDP-1,2-diisoheptadecanoylglycerol in the cytosol. isoheptadecanoyl-phosphatidate cytidylyltransferase (EC 2.7.7.41), encoded by BD_RS13240 and BD_RS17310.
- L-Serine + CDP-1,2-diisoheptadecanoylglycerol -> CMP + 2 H+ + Diisoheptadecanoylphosphatidylserine in the cytosol. isoheptadecanoyl-CDPdiacylglycerol-serine O-phosphatidyltransferase (EC 2.7.8.8), encoded by pssA.
- 2 H+ + Diisoheptadecanoylphosphatidylserine <-> CO2 + Diisoheptadecanoylphosphatidylethanolamine in the cytosol. isoheptadecanoyl-phosphatidylserine decarboxylase (EC 4.1.1.65), encoded by asd.
- Glycerol-3-phosphate + CDP-1,2-diisoheptadecanoylglycerol <-> CMP + Diisoheptadecanoylphosphatidylglycerophosphate in the cytosol. isoheptadecanoyl-CDPdiacylglycerol:sn-glycerol-3-phosphate 3-phosphatidyltransferase (EC 2.7.8.5), encoded by pgsA.
- H2O + Diisoheptadecanoylphosphatidylglycerophosphate -> Phosphate + H+ + Diisoheptadecanoylphosphatidylglycerol in the cytosol. isoheptadecanoyl-Phosphatidylglycerophosphate phosphohydrolase (EC 3.1.3.27), encoded by BD_RS02340.
- Glycerol-3-phosphate + fa11coa -> CoA + 1-isoheptadecanoyl-sn-glycerol 3-phosphate in the cytosol. isoheptadecanoyl-glycerol-3-phosphate O-acyltransferase (EC 2.3.1.15), no gene assigned.
- Isovaleryl-CoA + ACP <-> CoA + H+ + isovaleryl-ACP in the cytosol. 3-methylbutanoyl-CoA:[acyl-carrier-protein] transferase (EC 2.3.1.0), encoded by fabD.
- Malonyl-acyl-carrierprotein- + isovaleryl-ACP -> CO2 + ACP + 5-methyl-3-oxo-hexanoyl-ACP in the cytosol. 3-methylbutanoyl-ACP:malonyl-[acyl-carrier-protein] C-acyltransferase (decarboxylating) (EC 2.3.1.0), encoded by fabF and BD_RS09180.
- NADPH + H+ + 5-methyl-3-oxo-hexanoyl-ACP <-> NADP + 5-methyl-3-hydroxy-hexanoyl-ACP in the cytosol. 5-methyl-3-oxo-hexanoyl-ACP:NADP+ oxidoreductase (EC 1.1.1.0), encoded by fabG.
- 5-methyl-3-hydroxy-hexanoyl-ACP -> H2O + 5-methyl-trans-hex-2-enoyl-ACP in the cytosol. 5-methyl-3-hydroxy-hexanoyl-ACP hydro-lyase (EC 4.2.1.0), no gene assigned.
- NADH + H+ + 5-methyl-trans-hex-2-enoyl-ACP -> NAD + 5-methyl-hexanoyl-ACP in the cytosol. 5-methyl-trans-hex-2-enoyl-ACP:NAD+ oxidoreductase (A-specific) (EC 1.3.1.0), no gene assigned.
- Malonyl-acyl-carrierprotein- + 5-methyl-hexanoyl-ACP -> CO2 + ACP + 7-methyl-3-oxo-octanoyl-ACP in the cytosol. 5-methyl-hexanoyl-ACP:malonyl-[acyl-carrier-protein] C-acyltransferase (decarboxylating) (EC 2.3.1.0), encoded by BD_RS09180 and fabF.
- NADPH + H+ + 7-methyl-3-oxo-octanoyl-ACP <-> NADP + 7-methyl-3-hydroxy-octanoyl-ACP in the cytosol. 7-methyl-3-oxo-octanoyl-ACP:NADP+ oxidoreductase (EC 1.1.1.0), encoded by fabG.
- 7-methyl-3-hydroxy-octanoyl-ACP -> H2O + 7-methyl-trans-oct-2-enoyl-ACP in the cytosol. 7-methyl-3-hydroxy-octanoyl-ACP hydro-lyase (EC 4.2.1.0), no gene assigned.
- NADH + H+ + 7-methyl-trans-oct-2-enoyl-ACP -> NAD + 7-methyl-octanoyl-ACP in the cytosol. 7-methyl-trans-oct-2-enoyl-ACP:NAD+ oxidoreductase (A-specific) (EC 1.3.1.0), no gene assigned.
- Malonyl-acyl-carrierprotein- + 7-methyl-octanoyl-ACP -> CO2 + ACP + 9-methyl-3-oxo-decanoyl-ACP in the cytosol. 7-methyl-octanoyl-ACP:malonyl-[acyl-carrier-protein] C-acyltransferase (decarboxylating) (EC 2.3.1.0), encoded by fabF and BD_RS09180.
- NADPH + H+ + 9-methyl-3-oxo-decanoyl-ACP <-> NADP + 9-methyl-3-hydroxy-decanoyl-ACP in the cytosol. 9-methyl-3-oxo-decanoyl-ACP:NADP+ oxidoreductase (EC 1.1.1.0), encoded by fabG.
- 9-methyl-3-hydroxy-decanoyl-ACP -> H2O + 9-methyl-trans-dec-2-enoyl-ACP in the cytosol. 9-methyl-3-hydroxy-decanoyl-ACP hydro-lyase (EC 4.2.1.0), no gene assigned.
- NADH + H+ + 9-methyl-trans-dec-2-enoyl-ACP -> NAD + 9-methyl-decanoyl-ACP in the cytosol. 9-methyl-trans-dec-2-enoyl-ACP:NAD+ oxidoreductase (A-specific) (EC 1.3.1.0), no gene assigned.
- Malonyl-acyl-carrierprotein- + 9-methyl-decanoyl-ACP -> CO2 + ACP + 11-methyl-3-oxo-dodecanoyl-ACP in the cytosol. 9-methyl-decanoyl-ACP:malonyl-[acyl-carrier-protein] C-acyltransferase (decarboxylating) (EC 2.3.1.0), encoded by BD_RS09180 and fabF.
- NADPH + H+ + 11-methyl-3-oxo-dodecanoyl-ACP <-> NADP + 11-methyl-3-hydroxy-dodecanoyl-ACP in the cytosol. 11-methyl-3-oxo-dodecanoyl-ACP:NADP+ oxidoreductase (EC 1.1.1.0), encoded by fabG.
- 11-methyl-3-hydroxy-dodecanoyl-ACP -> H2O + 11-methyl-trans-dodec-2-enoyl-ACP in the cytosol. 11-methyl-3-hydroxy-dodecanoyl-ACP hydro-lyase (EC 4.2.1.0), no gene assigned.